Pathway: Amino sugar and nucleotide sugar metabolism - Yersinia pestis Z176003
KEGG pathway ypz00520
Organism: Yersinia pestis Z176003 (Prokaryotes > Bacteria > Enterobacteria > Yersinia)
Projected from a reference pathway through KEGG orthologs, so not all of it need apply to this organism.
Class: Metabolism > Carbohydrate metabolism

UDP-MurNAc biosynthesis, Fru-6P => UDP-MurNAc (module M00995, complete in this genome):
Step 1: D-Fructose 6-phosphate => D-Glucosamine 6-phosphate. L-Glutamine + D-Fructose 6-phosphate <=> L-Glutamate + D-Glucosamine 6-phosphate (R00768, EC 2.6.1.16). Catalysed by glutamine---fructose-6-phosphate transaminase (isomerizing): glmS (YPZ3_3532).
Step 2: D-Glucosamine 6-phosphate <=> alpha-D-Glucosamine 1-phosphate. alpha-D-Glucosamine 1-phosphate <=> D-Glucosamine 6-phosphate (R02060, EC 5.4.2.10). Catalysed by phosphoglucosamine mutase: mrsA (YPZ3_3259).
Step 3: alpha-D-Glucosamine 1-phosphate => N-Acetyl-alpha-D-glucosamine 1-phosphate. Acetyl-CoA + alpha-D-Glucosamine 1-phosphate <=> CoA + N-Acetyl-alpha-D-glucosamine 1-phosphate (R05332, EC 2.3.1.157). Catalysed by bifunctional UDP-N-acetylglucosamine pyrophosphorylase / glucosamine-1-phosphate N-acetyltransferase: YPZ3_3533.
Step 4: N-Acetyl-alpha-D-glucosamine 1-phosphate => UDP-N-acetyl-alpha-D-glucosamine. UTP + N-Acetyl-alpha-D-glucosamine 1-phosphate <=> Diphosphate + UDP-N-acetyl-alpha-D-glucosamine (R00416, EC 2.7.7.23). Catalysed by bifunctional UDP-N-acetylglucosamine pyrophosphorylase / glucosamine-1-phosphate N-acetyltransferase: YPZ3_3533.
Step 5: UDP-N-acetyl-alpha-D-glucosamine => UDP-N-acetyl-3-(1-carboxyvinyl)-D-glucosamine. Phosphoenolpyruvate + UDP-N-acetyl-alpha-D-glucosamine <=> UDP-N-acetyl-3-(1-carboxyvinyl)-D-glucosamine + Orthophosphate (R00660, EC 2.5.1.7). Catalysed by UDP-N-acetylglucosamine 1-carboxyvinyltransferase: murA (YPZ3_3199).
Step 6: UDP-N-acetyl-3-(1-carboxyvinyl)-D-glucosamine => UDP-N-acetylmuramate. UDP-N-acetylmuramate + NAD+ <=> UDP-N-acetyl-3-(1-carboxyvinyl)-D-glucosamine + NADH + H+ (R03191, EC 1.3.1.98). Catalysed by UDP-N-acetylmuramate dehydrogenase: murB (YPZ3_3319). Alternatively: UDP-N-acetylmuramate + NADP+ <=> UDP-N-acetyl-3-(1-carboxyvinyl)-D-glucosamine + NADPH + H+ (R03192, EC 1.3.1.98). Catalysed by UDP-N-acetylmuramate dehydrogenase: murB.

UDP-Glc biosynthesis, Glc => UDP-Glc (module M00549, complete in this genome):
Step 1: alpha-D-Glucose => alpha-D-Glucose 6-phosphate. ATP + alpha-D-Glucose <=> ADP + alpha-D-Glucose 6-phosphate (R01786, EC 2.7.1.2). Catalysed by glucokinase: glk (YPZ3_2622).
Step 2: alpha-D-Glucose 6-phosphate <=> D-Glucose 1-phosphate. D-Glucose 1-phosphate <=> alpha-D-Glucose 6-phosphate (R00959, EC 5.4.2.2). Catalysed by phosphoglucomutase: pgm (YPZ3_2368).
Step 3: D-Glucose 1-phosphate <=> UDP-glucose. UTP + D-Glucose 1-phosphate <=> Diphosphate + UDP-glucose (R00289, EC 2.7.7.9). Catalysed by UTP--glucose-1-phosphate uridylyltransferase: galU (YPZ3_1404), galF (YPZ3_1405).

GDP-Man biosynthesis, Fru-6P => GDP-Man (module M01000, complete in this genome):
Step 1: D-Fructose 6-phosphate <=> D-Mannose 6-phosphate. D-Mannose 6-phosphate <=> D-Fructose 6-phosphate (R00772, EC 5.3.1.8). Catalysed by mannose-6-phosphate isomerase: manA (YPZ3_1595).
Step 2: D-Mannose 6-phosphate <=> D-Mannose 1-phosphate (R01818, EC 5.4.2.8). Catalysed by phosphomannomutase: manB (YPZ3_2127), manB (YPZ3_2729).
Step 3: D-Mannose 1-phosphate <=> GDP-mannose. GTP + D-Mannose 1-phosphate <=> Diphosphate + GDP-mannose (R00885, EC 2.7.7.13). Catalysed by mannose-1-phosphate guanylyltransferase: YPZ3_2731.

UDP-Gal biosynthesis, Gal => UDP-Gal (module M00554, complete in this genome):
Step 1: alpha-D-Galactose => alpha-D-Galactose 1-phosphate. ATP + alpha-D-Galactose <=> ADP + alpha-D-Galactose 1-phosphate (R01092, EC 2.7.1.6). Catalysed by galactokinase: galK (YPZ3_1031).
Step 2: alpha-D-Galactose 1-phosphate <=> UDP-alpha-D-galactose. UDP-glucose + alpha-D-Galactose 1-phosphate <=> D-Glucose 1-phosphate + UDP-alpha-D-galactose (R00955, EC 2.7.7.12). Catalysed by UDPglucose--hexose-1-phosphate uridylyltransferase: galT (YPZ3_1032).

Further reactions:
* 1,6-Anhydro-N-acetyl-beta-muramate => N-Acetylmuramic acid 6-phosphate. ATP + 1,6-Anhydro-N-acetyl-beta-muramate + H2O <=> ADP + N-Acetylmuramic acid 6-phosphate (R12755, EC 2.7.1.170). Catalysed by anhydro-N-acetylmuramic acid kinase: YPZ3_1511.
* UDP-glucose => UDP-glucuronate. UDP-glucose + H2O + 2 NAD+ <=> UDP-glucuronate + 2 NADH + 2 H+ (R00286, EC 1.1.1.22). Catalysed by UDPglucose 6-dehydrogenase: YPZ3_1671.
* N-Acetyl-D-glucosamine => N-Acetyl-D-glucosamine 6-phosphate. ATP + N-Acetyl-D-glucosamine <=> ADP + N-Acetyl-D-glucosamine 6-phosphate (R01201, EC 2.7.1.59). Catalysed by N-acetylglucosamine kinase: YPZ3_2063.
* UDP-glucose <=> UDP-alpha-D-galactose (R00291, EC 5.1.3.2). Catalysed by UDP-glucose 4-epimerase: galE (YPZ3_1033).
* D-Glucosamine 6-phosphate => D-Fructose 6-phosphate. D-Glucosamine 6-phosphate + H2O <=> D-Fructose 6-phosphate + Ammonia (R00765, EC 3.5.99.6). Catalysed by glucosamine-6-phosphate deaminase: nagB (YPZ3_2320).
* UDP-N-acetyl-alpha-D-glucosamine <=> UDP-N-acetyl-D-mannosamine (R00420, EC 5.1.3.14). Catalysed by UDP-N-acetylglucosamine 2-epimerase (non-hydrolysing): rffE (YPZ3_3418).
* N-Acetyl-D-mannosamine => N-Acetyl-D-mannosamine 6-phosphate. ATP + N-Acetyl-D-mannosamine <=> ADP + N-Acetyl-D-mannosamine 6-phosphate (R02705, EC 2.7.1.60). Catalysed by N-acylmannosamine kinase: YPZ3_2660.
* N-Acetyl-D-mannosamine 6-phosphate <=> N-Acetyl-D-glucosamine 6-phosphate. N-Acetyl-D-glucosamine 6-phosphate <=> N-Acetyl-D-mannosamine 6-phosphate (R02087, EC 5.1.3.9). Catalysed by N-acylglucosamine-6-phosphate 2-epimerase: YPZ3_2663.
* N-Acetyl-D-glucosamine 6-phosphate => D-Glucosamine 6-phosphate. N-Acetyl-D-glucosamine 6-phosphate + H2O <=> D-Glucosamine 6-phosphate + Acetate (R02059, EC 3.5.1.25). Catalysed by N-acetylglucosamine-6-phosphate deacetylase: nagA (YPZ3_2319).
* N-Acetyl-D-glucosamine => N-Acetyl-D-glucosamine 6-phosphate. Protein N(pi)-phospho-L-histidine + N-Acetyl-D-glucosamine <=> Protein histidine + N-Acetyl-D-glucosamine 6-phosphate (R05199, EC 2.7.1.193). Catalysed by sugar PTS system EIIA component: crr (YPZ3_2638); N-acetylglucosamine PTS system EIICBA or EIICB component: YPZ3_2321.
* Chitobiose => N-Acetyl-D-glucosamine. Chitobiose + H2O <=> 2 N-Acetyl-D-glucosamine (R00022, EC 3.2.1.52). Catalysed by beta-N-acetylhexosaminidase: nagZ (YPZ3_2074); hexosaminidase: YPZ3_2326.
* N-Acetylmuramic acid 6-phosphate <=> N-Acetyl-D-glucosamine 6-phosphate. (R)-Lactate + N-Acetyl-D-glucosamine 6-phosphate <=> N-Acetylmuramic acid 6-phosphate + H2O (R08555, EC 4.2.1.126). Catalysed by N-acetylmuramic acid 6-phosphate etherase: YPZ3_2408.
* N-Acetylmuramate => N-Acetylmuramic acid 6-phosphate. N-Acetylmuramate + Protein N(pi)-phospho-L-histidine <=> N-Acetylmuramic acid 6-phosphate + Protein histidine (R08559, EC 2.7.1.192). Catalysed by sugar PTS system EIIA component: crr.
* alpha-D-Glucose 6-phosphate <=> beta-D-Fructose 6-phosphate (R02740, EC 5.3.1.9). Catalysed by glucose-6-phosphate isomerase: pgi (YPZ3_3278).
* alpha-D-Glucose 6-phosphate <=> D-Fructose 6-phosphate (R13199, EC 5.3.1.9). Catalysed by glucose-6-phosphate isomerase: pgi.
* D-Glucose 1-phosphate <=> ADP-glucose. ATP + D-Glucose 1-phosphate <=> Diphosphate + ADP-glucose (R00948, EC 2.7.7.27). Catalysed by glucose-1-phosphate adenylyltransferase: glgC (YPZ3_2218).
* D-Glucose 1-phosphate <=> CDP-glucose. CTP + D-Glucose 1-phosphate <=> Diphosphate + CDP-glucose (R00956, EC 2.7.7.33). Catalysed by glucose-1-phosphate cytidylyltransferase: ddhA (YPZ3_2744).
* D-Glucose 1-phosphate => dTDP-glucose. dTTP + D-Glucose 1-phosphate <=> Diphosphate + dTDP-glucose (R02328, EC 2.7.7.24). Catalysed by glucose-1-phosphate thymidylyltransferase: rffH (YPZ3_3415).
* D-Mannose => D-Mannose 6-phosphate. Protein N(pi)-phospho-L-histidine + D-Mannose <=> Protein histidine + D-Mannose 6-phosphate (R02630, EC 2.7.1.191). Catalysed by mannose PTS system EIIAB component: manX (YPZ3_1960); mannose PTS system EIIC component: manY (YPZ3_1961); mannose PTS system EIID component: YPZ3_1962.
* D-Fructose => D-Fructose 6-phosphate. ATP + D-Fructose <=> ADP + D-Fructose 6-phosphate (R00760, EC 2.7.1.4). Catalysed by fructokinase: YPZ3_2824.
* D-Glucose => alpha-D-Glucose 6-phosphate. Protein N(pi)-phospho-L-histidine + D-Glucose <=> Protein histidine + alpha-D-Glucose 6-phosphate (R02738, EC 2.7.1.199). Catalysed by sugar PTS system EIIA component: crr; glucose PTS system EIICB or EIICBA component: ptsG (YPZ3_2081).
* N-Acetyl-D-galactosamine => N-Acetyl-D-galactosamine 6-phosphate. N-Acetyl-D-galactosamine + Protein N(pi)-phospho-L-histidine <=> N-Acetyl-D-galactosamine 6-phosphate + Protein histidine (R08366, EC 2.7.1.-). Catalysed by N-acetylgalactosamine PTS system EIIA component: YPZ3_0876; N-acetylgalactosamine PTS system EIIB component: manX (YPZ3_0879); N-acetylgalactosamine PTS system EIIC component: YPZ3_0878; N-acetylgalactosamine PTS system EIID component: YPZ3_0877.
* N-Acetyl-D-galactosamine 6-phosphate => D-Galactosamine 6-phosphate. N-Acetyl-D-galactosamine 6-phosphate + H2O <=> D-Galactosamine 6-phosphate + Acetate (R05168, EC 3.5.1.-). Catalysed by N-acetylgalactosamine-6-phosphate deacetylase: YPZ3_0875.
* D-Galactosamine => D-Galactosamine 6-phosphate. D-Galactosamine + Protein N(pi)-phospho-L-histidine <=> D-Galactosamine 6-phosphate + Protein histidine (R08367, EC 2.7.1.-). Catalysed by N-acetylgalactosamine PTS system EIIA component: YPZ3_0876.

Compounds on the reference map, across all species:
UDP-glucose; D-Glucose; UDP-N-acetyl-alpha-D-glucosamine; UDP-alpha-D-galactose; D-Fructose 6-phosphate; D-Fructose; GDP-mannose; D-Glucose 1-phosphate; CMP-N-acetylneuraminate; N-Acetyl-D-glucosamine; D-Mannose; UDP-glucuronate; D-Xylose; UDP-D-xylose; D-Glucuronate; UDP-N-acetyl-D-galactosamine; D-Arabinose; L-Arabinose; alpha-D-Glucose; N-Acetylneuraminate; D-Mannose 6-phosphate; GDP-L-fucose; D-Glucosamine; D-Galacturonate; D-Glucosamine 6-phosphate; N-Acetyl-D-glucosamine 6-phosphate; GDP-glucose; alpha-D-Galactose 1-phosphate; Chitin; ADP-glucose; CDP-glucose; UDP-D-galacturonate; D-Mannose 1-phosphate; N-Acetyl-D-mannosamine; alpha-D-Glucose 6-phosphate; Pectin; Chitosan; UDP-L-arabinose; GDP-D-mannuronate; alpha-D-Galactose; Ferricytochrome b5; Ferrocytochrome b5; L-Fucose; UDP-N-acetylmuramate; N-Acetyl-D-galactosamine; UDP-N-acetyl-D-mannosamine; CDP-4-dehydro-6-deoxy-D-glucose; GDP-4-dehydro-6-deoxy-D-mannose; UDP-apiose; Chitobiose; CDP-abequose; UDP-L-rhamnose; GDP-L-galactose; 1,4-beta-D-Xylan; Arabinan; N-Acetylmuramate; GDP-6-deoxy-D-talose; L-Fucose 1-phosphate; GDP-6-deoxy-D-mannose; N-Glycoloyl-neuraminate; CDP-3,6-dideoxy-D-glucose; CDP-3,6-dideoxy-D-mannose; CMP-N-glycoloylneuraminate; UDP-alpha-D-galactofuranose; beta-L-Arabinose 1-phosphate; 1-Phospho-alpha-D-galacturonate; UDP-4-dehydro-6-deoxy-D-glucose; N-Acetyl-D-mannosamine 6-phosphate; CDP-4-dehydro-3,6-dideoxy-D-glucose; N-Acetyl-alpha-D-glucosamine 1-phosphate; UDP-N-acetyl-2-amino-2-deoxy-D-glucuronate; UDP-2-acetamido-4-dehydro-2,6-dideoxyglucose; UDP-2-acetamido-4-amino-2,4,6-trideoxy-alpha-D-glucose; UDP-N-acetyl-3-(1-carboxyvinyl)-D-glucosamine; D-Glucuronate 1-phosphate; D-Glucosaminide; alpha-D-Glucosamine 1-phosphate; UDP-N-acetyl-D-mannosaminouronate; N-Acetylneuraminate 9-phosphate; D-Galactosamine 6-phosphate; UDP-6-sulfoquinovose; UDP-N-acetyl-D-galactosaminuronic acid; GDP-L-gulose; UDP-L-Ara4N; UDP-L-Ara4FN; UDP-L-Ara4O; Undecaprenyl phosphate alpha-L-Ara4FN; Undecaprenyl phosphate alpha-L-Ara4N; alpha-D-Arabinopyranose 1-phosphate; N-Acetylmuramic acid 6-phosphate; GDP-D-arabinopyranose; CDP-4-dehydro-3,6-dideoxy-D-glucose epimer; CDP-ascarylose; UDP-4-keto-rhamnose; N-Acetyl-alpha-D-galactosamine 1-phosphate; UDP-L-arabinofuranose; UDP-2,3-diacetamido-2,3-dideoxy-alpha-D-glucuronate; UDP-2,3-diacetamido-2,3-dideoxy-alpha-D-mannuronate; 1,6-Anhydro-N-acetyl-beta-muramate; UDP-2-acetamido-2,6-dideoxy-beta-L-arabino-hexos-4-ulose; UDP-4-amino-4,6-dideoxy-N-acetyl-beta-L-altrosamine; UDP-2,4-bis(acetamido)-2,4,6-trideoxy-beta-L-altropyranose; 2,4-Bis(acetamido)-2,4,6-trideoxy-beta-L-altropyranose; Pseudaminic acid; CMP-pseudaminic acid; UDP-N,N'-diacetylbacillosamine; UDP-2-acetamido-3-amino-2,3-dideoxy-alpha-D-glucuronate; UDP-2-acetamido-2-deoxy-alpha-D-ribo-hex-3-uluronate; N,N'-Diacetyllegionaminate; CMP-N,N'-diacetyllegionaminate; 2,4-Diacetamido-2,4,6-trideoxy-D-mannopyranose; GDP-4-amino-4,6-dideoxy-alpha-D-mannose; GDP-4-acetamido-4,6-dideoxy-alpha-D-mannose; 3-Deoxy-D-glycero-D-galacto-non-2-ulopyranosonate; N-Acetylmuramic acid alpha-1-phosphate; 3-Deoxy-D-glycero-D-galacto-non-2-ulopyranosonate 9-phosphate; CMP-3-deoxy-D-glycero-D-galacto-non-2-ulopyranosonate; alpha-D-Galactosamine 1-phosphate

Modules complete in this genome:
* UDP-Glc biosynthesis, Glc => UDP-Glc (M00549)
* UDP-Gal biosynthesis, Gal => UDP-Gal (M00554)
* UDP-GlcNAc biosynthesis, prokaryotes, Fru-6P => UDP-GlcNAc (M00909)
* UDP-MurNAc biosynthesis, Fru-6P => UDP-MurNAc (M00995)
* GDP-Man biosynthesis, Fru-6P => GDP-Man (M01000)

Related pathways:
* Glycolysis / Gluconeogenesis; Pentose and glucuronate interconversions; Fructose and mannose metabolism; Galactose metabolism; Ascorbate and aldarate metabolism; Starch and sucrose metabolism; Polyketide sugar unit biosynthesis; Acarbose and validamycin biosynthesis; Lipopolysaccharide biosynthesis; Peptidoglycan biosynthesis
